Organism: Homo sapiens
Category: Metabolic

Steps:
1. NADH + Dihydroxyacetone phosphate + Hydrogen Ion => NAD + Glycerol 3-phosphate; catalysed by Glycerol-3-phosphate dehydrogenase [NAD(+)], cytoplasmic (GPD1)
2. Tetracosanoyl-CoA + Glycerol 3-phosphate => Coenzyme A + LPA(24:0/0:0); catalysed by Glycerol-3-phosphate acyltransferase 1, mitochondrial (GPAM)
3. LPA(24:0/0:0) + Stearidonoyl-CoA => Coenzyme A + PA(24:0/18:4(6Z,9Z,12Z,15Z)); catalysed by 1-acyl-sn-glycerol-3-phosphate acyltransferase alpha (AGPAT1)
4. Water + PA(24:0/18:4(6Z,9Z,12Z,15Z)) => DG(24:0/18:4(6Z,9Z,12Z,15Z)/0:0) + Phosphate; catalysed by Phosphatidate phosphatase LPIN1 (LPIN1)
5. Clupanodonoyl-CoA + DG(24:0/18:4(6Z,9Z,12Z,15Z)/0:0) => Coenzyme A + TG(24:0/18:4(6Z,9Z,12Z,15Z)/22:5(7Z,10Z,13Z,16Z,19Z)); catalysed by Diacylglycerol O-acyltransferase 1 (DGAT1)

Linked pathways:
Glycolysis via Dihydroxyacetone phosphate

Proteins:
Glycerol-3-phosphate acyltransferase 1, mitochondrial (GPAM, Q9HCL2); Glycerol-3-phosphate dehydrogenase [NAD(+)], cytoplasmic (GPD1, P21695); 1-acyl-sn-glycerol-3-phosphate acyltransferase alpha (AGPAT1, Q99943); Diacylglycerol O-acyltransferase 1 (DGAT1, O75907); Phosphatidate phosphatase LPIN1 (LPIN1, Q14693)

Metabolites:
Clupanodonoyl-CoA; Coenzyme A; DG(24:0/18:4(6Z,9Z,12Z,15Z)/0:0); Dihydroxyacetone phosphate; Glycerol 3-phosphate; Hydrogen Ion; LPA(24:0/0:0); NAD; NADH; PA(24:0/18:4(6Z,9Z,12Z,15Z)); Phosphate; Stearidonoyl-CoA; TG(24:0/18:4(6Z,9Z,12Z,15Z)/22:5(7Z,10Z,13Z,16Z,19Z)); Tetracosanoyl-CoA; Water

Summary:
A triglyceride (TG, triacylglycerol, TAG, or triacylglyceride) is an ester derived from glycerol and three fatty acids. Triglycerides are the main constituents of body fat in humans and other animals, as well as vegetable fat. They are also present in the blood to enable the bidirectional transference of adipose fat and blood glucose from the liver, and are a major component of human skin oils. (Wikipedia) De novo biosynthesis of triglycerides is also known as the phosphatidic acid pathway, and it is mainly associated with the liver and adipose tissue. All membrane-localized enzymes are coloured dark green in the image. First, dihydroxyacetone phosphate (or glycerone phosphate) from glycolysis is used by the cytosolic enzyme glycerol-3-phosphate dehydrogenase [NAD(+)] to synthesize sn-glycerol 3-phosphate. Second, the mitochondrial outer membrane enzyme glycerol-3-phosphate acyltransferase esterifies an acyl-group to the sn-1 position of sn-glycerol 3-phosphate to form 1-acyl-sn-glycerol 3-phosphate (lysophosphatidic acid or LPA). The next three steps are localized to the endoplasmic reticulum membrane. The enzyme 1-acyl-sn-glycerol-3-phosphate acyltransferase converts LPA into phosphatidic acid (1,2-diacyl-sn-glycerol 3-phosphate) by esterifying an acyl-group to the sn-2 position of the glycerol backbone. Next, magnesium-dependent phosphatidate phosphatase catalyzes the conversion of phosphatidic acid into diacylglycerol. Last, the enzyme diacylglycerol O-acyltransferase synthesizes triacylglycerol from diacylglycerol and a fatty acyl-CoA.

References:
PMID 18238778, PMID 21873652, PMID 16214399, PMID 8944226, PMID 24549054, PMID 7772607, PMID 14702039, PMID 17974005

Pathway: De Novo Triacylglycerol Biosynthesis TG(24:0/18:4(6Z,9Z,12Z,15Z)/22:5(7Z,10Z,13Z,16Z,19Z)) (SMP0020553, PW021428)